Atrazine degradation in Lactiplantibacillus plantarum
Subsystem of Lactobacillus plantarum strain FBR5 (Tjmoutinho/Lactobacillus), a genome-scale metabolic model of Lactiplantibacillus plantarum. It holds 4 reactions and 3 genes.
The model file names no subsystems; reactions are grouped by the subsystem or pathway that their identifiers have in BiGG, VMH, KEGG or MetaCyc, so a group may be only a fragment of its pathway.

1. rxn04779, EC 3.5.4.-
   H2O + H+ + Cyromazine <-> NH3 + N-Cyclopropylammeline  (cytosol)
   Genes: 1590_._196_._peg_._338

2. rxn04780, EC 3.5.4.-
   H2O + H+ + N-Cyclopropylammeline <-> NH3 + N-Cyclopropylammelide  (cytosol)
   Genes: 1590_._196_._peg_._338

3. rxn04781, EC 3.5.4.-
   H2O + H+ + N-Cyclopropylammelide <-> Cyanuric acid + Cyclopropylamine  (cytosol)
   Genes: 1590_._196_._peg_._338

4. biuret amidohydrolase, EC 3.5.1.84
   H2O + Biuret <-> NH3 + Allophanate  (cytosol)
   Genes: 1590_._196_._peg_._398 or 1590_._196_._peg_._769